ModelinRefCondition_26dap_LL (SystemsBioinformatics/cbmpy): Transport, Outer Membrane Porin
Organism: an organism or community that the file does not name
44 reactions.
The model file names no subsystems; reactions are grouped by the subsystem or pathway that their identifiers have in BiGG, VMH, KEGG or MetaCyc, so a group may be only a fragment of its pathway.

reaction | equation | compartment | EC | gene rule | PMID
CA2tex: calcium (Ca+2) transport via diffusion (extracellular to periplasm) | Calcium [extracellular space] <-> Calcium [periplasm] | several | 3.6.3.8 | - | -
GLUtex: L-glutamate transport via diffusion (extracellular to periplasm) | L-Glutamate [extracellular space] <-> L-Glutamate [periplasm] | several | - | - | -
GLYtex: Glycine transport via diffusion (extracellular to periplasm) | Glycine [extracellular space] <-> Glycine [periplasm] | several | - | - | -
GLNtex: L-glutamine transport via diffusion (extracellular to periplasm) | L-Glutamine [extracellular space] <-> L-Glutamine [periplasm] | several | - | - | -
FE2tex: iron (II) transport via diffusion (extracellular to periplasm) | Fe2+ [extracellular space] <-> Fe2+ [periplasm] | several | - | - | -
MOBDtex: molybdate transport via diffusion (extracellular to periplasm) | Molybdate [extracellular space] <-> Molybdate [periplasm] | several | - | - | -
H2Otex: H2O transport via diffusion (extracellular to periplasm) | H2O [extracellular space] <-> H2O [periplasm] | several | - | - | -
Htex: proton transport via diffusion (extracellular to periplasm) | H+ [extracellular space] <-> H+ [periplasm] | several | - | - | -
MALtex: Malate transport via diffusion (extracellular to periplasm) | L-Malate [extracellular space] <-> L-Malate [periplasm] | several | - | - | -
PYRtex: pyruvate transport via diffusion (extracellular to periplasm) | Pyruvate [extracellular space] <-> Pyruvate [periplasm] | several | - | - | -
AKGtex: alpha-ketoglutarate transport via diffusion (extracellular to periplasm) | 2-Oxoglutarate [extracellular space] <-> 2-Oxoglutarate [periplasm] | several | - | - | -
H2tex: hydrogen transport | H2 [extracellular space] <-> H2 [periplasm] | several | - | - | -
SUCRtex: sucrose transport transport via diffusion (extracellular to periplasm) | Sucrose [extracellular space] <-> Sucrose [periplasm] | several | - | - | -
GLCtex: glucose transport via diffusion (extracellular to periplasm) | D-Glucose [extracellular space] <-> D-Glucose [periplasm] | several | - | - | -
LEUtex: L-leucine transport via diffusion (extracellular to periplasm) | L-Leucine [extracellular space] <-> L-Leucine [periplasm] | several | - | - | -
CU2tex: copper (Cu+2) transport via diffusion (extracellular to periplasm) | Cu2+ [extracellular space] <-> Cu2+ [periplasm] | several | - | - | -
ALAtex: L-alanine transport via diffusion (extracellular to periplasm) | L-Alanine [extracellular space] <-> L-Alanine [periplasm] | several | - | - | -
NH4tex: ammonia transport via diffusion (extracellular to periplasm) | Ammonium [extracellular space] <-> Ammonium [periplasm] | several | - | - | -
ARGtex: L-arginine transport via diffusion (extracellular to periplasm) | L-Arginine [extracellular space] <-> L-Arginine [periplasm] | several | - | - | -
SO4tex: sulfate transport via diffusion (extracellular to periplasm) | Sulfate [extracellular space] <-> Sulfate [periplasm] | several | - | - | -
SPMDtex: spermidine transport via diffusion (extracellular to periplasm) | Spermidine [extracellular space] <-> Spermidine [periplasm] | several | - | - | -
PROtex: L-proline transport via diffusion (extracellular to periplasm) | L-Proline [extracellular space] <-> L-Proline [periplasm] | several | - | - | -
PTRCtex: putrescine transport via diffusion (extracellular to periplasm) | Putrescine [extracellular space] <-> Putrescine [periplasm] | several | - | - | -
ETOHtex: Ethanol transport via diffusion (extracellular to periplasm) | Ethanol [extracellular space] <-> Ethanol [periplasm] | several | - | - | -
HIStex: L-histidine transport via diffusion (extracellular to periplasm) | L-Histidine [extracellular space] <-> L-Histidine [periplasm] | several | - | - | -
O2tex: oxygen transport via diffusion (extracellular to periplasm) | O2 [extracellular space] <-> O2 [periplasm] | several | - | - | -
FE3tex: iron (III) transport via diffusion (extracellular to periplasm) | Fe3+ [extracellular space] <-> Fe3+ [periplasm] | several | - | - | -
ACtex: acetate transport via diffusion (extracellular to periplasm) | Acetate [extracellular space] <-> Acetate [periplasm] | several | - | - | -
MNtex: Manganese (Mn+2) transport via diffusion (extracellular to periplasm) | Mn2+ [extracellular space] <-> Mn2+ [periplasm] | several | - | - | -
NAtex: sodium transport via diffusion (extracellular to periplasm) | Sodium [extracellular space] <-> Sodium [periplasm] | several | - | - | -
LYStex: L-lysine transport via diffusion (extracellular to periplasm) | L-Lysine [extracellular space] <-> L-Lysine [periplasm] | several | - | - | -
UREAtex: Urea transport via diffusion (extracellular to periplasm) | Urea [extracellular space] <-> Urea [periplasm] | several | - | - | -
NO3tex: nitrate transport via diffusion (extracellular to periplasm) | Nitrate [extracellular space] <-> Nitrate [periplasm] | several | - | - | -
FUMtex: fumarate transport via diffusion (extracellular to periplasm) | Fumarate [extracellular space] <-> Fumarate [periplasm] | several | - | - | -
FRUtex: D-fructose transport via diffusion (extracellular to periplasm) | D-Fructose [extracellular space] <-> D-Fructose [periplasm] | several | - | - | -
COBALT2tex: cobalt (Co+2) transport via diffusion (extracellular to periplasm) | Co2+ [extracellular space] <-> Co2+ [periplasm] | several | - | - | -
SUCCtex: succinate transport via diffusion (extracellular to periplasm) | Succinate [extracellular space] <-> Succinate [periplasm] | several | - | - | -
CYNTtex: Cyanate transport via diffusion (extracellular to periplasm) | Cyanate [extracellular space] <-> Cyanate [periplasm] | several | - | - | -
PItex: phosphate transport via diffusion (extracellular to periplasm) | Phosphate [extracellular space] <-> Phosphate [periplasm] | several | - | - | -
CITtex: citrate transport via diffusion (extracellular to periplasm) | Citrate [extracellular space] <-> Citrate [periplasm] | several | - | - | -
SERtex: L-serine transport via diffusion (extracellular to periplasm) | L-Serine [extracellular space] <-> L-Serine [periplasm] | several | - | - | -
CO2tex: CO2 transport via diffusion (extracellular to periplasm) | CO2 [extracellular space] <-> CO2 [periplasm] | several | - | - | -
Zn2tex: zinc (Zn+2) transport via diffusion (extracellular to periplasm) | Zinc [extracellular space] <-> Zinc [periplasm] | several | - | - | -
MG2tex: magnesium (Mg+2) transport via diffusion (extracellular to periplasm) | magnesium [extracellular space] <-> magnesium [periplasm] | several | - | - | -